Oscillatoria-nigro-viridis (paromita98/RECONSTRUCTION-OF-GENOME-SCALE-METABOLIC-MODEL): NAD(P)/NADPH interconversion
Organism: an organism or community that the file does not name
10 reactions and 9 genes.

1. ATP:NAD+ 2'-phosphotransferase, EC 2.7.1.23
   ATP + NAD => H+ + ADP + NADP  (cytosol)
   Genes: NC_019729_1_443612_442704 or NC_019729_1_498710_499624

2. ATP:NADH 2'-phosphotransferase, EC 2.7.1.86, 2.7.1.96
   ATP + NADH => H+ + ADP + NADPH  (cytosol)

3. quinone reductase, EC 1.6.5.2
   H+ + NADH + Menaquinone 7 => NAD + mql7  (cytosol)

4. NADH:ubiquinone oxidoreductase, EC 1.6.5.9
   H+ + NADH + Q => NAD + QH2  (cytosol)
   Genes: NC_019729_1_1164021_1166006 and (NC_019729_1_1166583_1168010 or NC_019729_1_2394053_2395201 or NC_019729_1_2846212_2847381 or NC_019729_1_6178869_6177652) and NC_019729_1_1679127_1680374 and NC_019729_1_1744823_1743912

5. quinone reductase, EC 1.6.5.2
   H+ + NADH + 2-Demethylmenaquinone 8 => NAD + 2-Demethylmenaquinol 8  (cytosol)

6. NAD kinase (GTP), EC 2.7.1.23
   NAD + GTP => H+ + NADP + GDP  (cytosol)
   Genes: NC_019729_1_443612_442704 or NC_019729_1_498710_499624

7. NAD kinase (dATP), EC 2.7.1.23
   NAD + dATP => H+ + NADP + dADP  (cytosol)
   Genes: NC_019729_1_443612_442704 or NC_019729_1_498710_499624

8. NAD kinase (dGTP), EC 2.7.1.23
   NAD + dGTP => H+ + NADP + dGDP  (cytosol)
   Genes: NC_019729_1_443612_442704 or NC_019729_1_498710_499624

9. NAD kinase (dCTP), EC 2.7.1.23
   NAD + dCTP => H+ + NADP + dCDP  (cytosol)
   Genes: NC_019729_1_443612_442704 or NC_019729_1_498710_499624

10. NAD kinase (dTTP), EC 2.7.1.23
   NAD + TTP => H+ + NADP + dTDP  (cytosol)
   Genes: NC_019729_1_443612_442704 or NC_019729_1_498710_499624